One subsystem of iATCC19606 (hzauzqy/Exogenous-Nutrients), a genome-scale metabolic model of an organism or community that the file does not name: 32 reactions and 23 genes.

1. 4-hydroxybenzoate,NADPH:oxygen oxidoreductase (3-hydroxylating), EC 1.14.13.2, 1.14.13.33
   NADPH + Oxygen + 4-Hydroxybenzoate + H+ -> 3,4-Dihydroxybenzoate + NADP+ + H2O  (cytoplasm)
   Genes: COBRAProtein301 [PROKKA_03709]

2. Protocatechuate:oxygen 3,4-oxidoreductase (decyclizing), EC 1.13.11.3
   3,4-Dihydroxybenzoate + Oxygen -> H+ + 3-Carboxy-cis,cis-muconate  (cytoplasm)
   Genes: COBRAProtein346 [PROKKA_02747] and COBRAProtein347 [PROKKA_02748]

3. 2-Carboxy-2,5-dihydro-5-oxofuran-2-acetate lyase (decyclizing), EC 5.5.1.2
   2-Carboxy-2,5-dihydro-5-oxofuran-2-acetate <-> 3-Carboxy-cis,cis-muconate  (cytoplasm)
   Genes: COBRAProtein535 [PROKKA_02743]

4. 4-hydroxyphenylacetate,NADH:oxygen oxidoreductase (3-hydroxylating), EC 1.14.14.9
   4-Hydroxyphenylacetate + NADH + Oxygen + H+ <-> 3,4-Dihydroxyphenylacetate + NAD+ + H2O  (cytoplasm)
   Genes: COBRAProtein475 [PROKKA_00462]

5. 4-Carboxymuconolactone carboxy-lyase, EC 4.1.1.44
   2-Carboxy-2,5-dihydro-5-oxofuran-2-acetate -> CO2 + 2-Oxo-2,3-dihydrofuran-5-acetate  (cytoplasm)
   Genes: COBRAProtein544 [PROKKA_02217] and COBRAProtein545 [PROKKA_02746] and COBRAProtein546 [PROKKA_03705]

6. 4-carboxymethylbut-3-en-4-olide enol-lactonohydrolase, EC 3.1.1.24
   H2O + 2-Oxo-2,3-dihydrofuran-5-acetate <-> 3-Oxoadipate  (cytoplasm)
   Genes: COBRAProtein497 [PROKKA_02744] and COBRAProtein498 [PROKKA_02781]

7. (S)-5-oxo-2,5-dihydrofuran-2-acetate delta3-delat2-isomerase, EC 5.3.3.4
   (S)-5-Oxo-2,5-dihydrofuran-2-acetate <-> 2-Oxo-2,3-dihydrofuran-5-acetate  (cytoplasm)
   Genes: COBRAProtein703 [PROKKA_02786]

8. 5-Carboxymethyl-2-hydroxymuconate delta2,delta4-2-oxo,delta3-isomerase, EC 5.3.3.10
   5-Carboxymethyl-2-hydroxymuconate -> 5-Carboxy-2-oxohept-3-enedioate  (cytoplasm)
   Genes: COBRAProtein599 [PROKKA_02546]

9. 6-oxohexanoate:NADP oxidoreductase, EC 1.2.1.4, 1.2.1.63
   NADP+ + H2O + Adipate semialdehyde <-> NADPH + H+ + Adipate  (cytoplasm)
   Genes: COBRAProtein652 [PROKKA_02794] and COBRAProtein653 [PROKKA_02833] and COBRAProtein654 [PROKKA_03329] and COBRAProtein655 [PROKKA_03662]

10. Toluate + Oxygen + NADH + H+ REVERSIBLE_RXN_SIGN cis-1,2-Dihydroxy-4-methylcyclohexa-3,5-diene-1-carboxylate + NAD+ Toluate + Oxygen + NADH + H+, EC 1.14.12.-
   NADH + Oxygen + H+ + Toluate -> NAD+ + cis-1,2-Dihydroxy-4-methylcyclohexa-3,5-diene-1-carboxylate  (cytoplasm)
   Genes: COBRAProtein672 [PROKKA_03467] and COBRAProtein673 [PROKKA_03468] and COBRAProtein674 [PROKKA_03469]

11. cis-1,2-Dihydroxy-4-methylcyclohexa-3,5-diene-1-carboxylate:NAD+ oxidoreductase (decarboxylating), EC 1.3.1.67
   NAD+ + cis-1,2-Dihydroxy-4-methylcyclohexa-3,5-diene-1-carboxylate -> NADH + CO2 + H+ + 4-Methylcatechol  (cytoplasm)
   Genes: COBRAProtein209 [PROKKA_03466]

12. 4-Methylcatechol:oxygen 1,2-oxidoreductase(decyclizing), EC 1.13.11.1
   Oxygen + 4-Methylcatechol <-> 3-Methyl-cis,cis-hexadienedioate  (cytoplasm)
   Genes: COBRAProtein210 [PROKKA_02785]

13. muconate cycloisomerase, EC 5.5.1.1
   3-Methyl-cis,cis-hexadienedioate <-> 3-Methylmuconolactone  (cytoplasm)
   Genes: COBRAProtein675 [PROKKA_02787]

14. cis-1,2-Dihydroxy-4-methylcyclohexa-3,5-diene-1-carboxylate:NADP+ oxidoreductase (decarboxylating), EC 1.3.1.67
   NADP+ + cis-1,2-Dihydroxy-4-methylcyclohexa-3,5-diene-1-carboxylate -> NADPH + CO2 + H+ + 4-Methylcatechol  (cytoplasm)
   Genes: COBRAProtein209 [PROKKA_03466]

15. Toluate + Oxygen + NADPH + H+ REVERSIBLE_RXN_SIGN cis-1,2-Dihydroxy-4-methylcyclohexa-3,5-diene-1-carboxylate + NADP+ Toluate + Oxygen + NADPH + H+, EC 1.14.12.-
   NADPH + Oxygen + H+ + Toluate -> NADP+ + cis-1,2-Dihydroxy-4-methylcyclohexa-3,5-diene-1-carboxylate  (cytoplasm)
   Genes: COBRAProtein672 [PROKKA_03467] and COBRAProtein673 [PROKKA_03468] and COBRAProtein674 [PROKKA_03469]

16. o-Toluate + Oxygen + NADH + H+ REVERSIBLE_RXN_SIGN 1,2-Dihydroxy-6-methylcyclohexa-3,5-dienecarboxylate + NAD+ o-Toluate + Oxygen + NADH + H+, EC 1.14.12.-
   NADH + Oxygen + H+ + o-Toluate <-> NAD+ + 1,2-Dihydroxy-6-methylcyclohexa-3,5-dienecarboxylate  (cytoplasm)
   Genes: COBRAProtein672 [PROKKA_03467] and COBRAProtein673 [PROKKA_03468] and COBRAProtein674 [PROKKA_03469]

17. 1,2-Dihydroxy-6-methylcyclohexa-3,5-dienecarboxylate:NAD+ oxidoreductase (decarboxylating), EC 1.3.1.68
   NAD+ + 1,2-Dihydroxy-6-methylcyclohexa-3,5-dienecarboxylate <-> NADH + CO2 + H+ + 2,3-Dihydroxytoluene  (cytoplasm)
   Genes: COBRAProtein209 [PROKKA_03466]

18. 1,6-dihydroxy-5-methylcyclohexa-2,4-dienecarboxylate:NAD+ oxidoreductase (decarboxylating), EC 1.3.1.-
   NAD+ + 1,6-Dihydroxy-5-methylcyclohexa-2,4-dienecarboxylate <-> NADH + CO2 + H+ + 2,3-Dihydroxytoluene  (cytoplasm)
   Genes: COBRAProtein209 [PROKKA_03466]

19. Benzoate + NADH + H+ + Oxygen REVERSIBLE_RXN_SIGN (1R,6S)-1,6-Dihydroxycyclohexa-2,4-diene-1-carboxylate + NAD+ Benzoate + NADH + H+ + Oxygen, EC 1.14.12.10
   NADH + Oxygen + Benzoate + H+ -> NAD+ + (1R,6S)-1,6-Dihydroxycyclohexa-2,4-diene-1-carboxylate  (cytoplasm)
   Genes: COBRAProtein672 [PROKKA_03467] and COBRAProtein673 [PROKKA_03468] and COBRAProtein674 [PROKKA_03469]

20. (1R,6S)-1,6-dihydroxycyclohexa-2,4-diene-1-carboxylate:NAD+ oxidoreductase (decarboxylating), EC 1.3.1.25
   NAD+ + (1R,6S)-1,6-Dihydroxycyclohexa-2,4-diene-1-carboxylate <-> Catechol + NADH + CO2 + H+  (cytoplasm)
   Genes: COBRAProtein209 [PROKKA_03466]

21. Catechol:oxygen 1,2-oxidoreductase(decyclizing), EC 1.13.11.1
   Catechol + Oxygen -> 2 H+ + cis,cis-Muconate  (cytoplasm)
   Genes: COBRAProtein210 [PROKKA_02785]

22. 2,5-Dihydro-5-oxofuran-2-acetate lyase (decyclizing), EC 5.5.1.1
   cis,cis-Muconate <-> (S)-5-Oxo-2,5-dihydrofuran-2-acetate  (cytoplasm)
   Genes: COBRAProtein675 [PROKKA_02787]

23. Benzoate + NADPH + H+ + Oxygen REVERSIBLE_RXN_SIGN (1R,6S)-1,6-Dihydroxycyclohexa-2,4-diene-1-carboxylate + NADP+ Benzoate + NADPH + H+ + Oxygen, EC 1.14.12.10
   NADPH + Oxygen + Benzoate + H+ -> NADP+ + (1R,6S)-1,6-Dihydroxycyclohexa-2,4-diene-1-carboxylate  (cytoplasm)
   Genes: COBRAProtein672 [PROKKA_03467] and COBRAProtein673 [PROKKA_03468] and COBRAProtein674 [PROKKA_03469]

24. m-Methylbenzoate + NADH + Oxygen + H+ REVERSIBLE_RXN_SIGN 1,6-Dihydroxy-5-methylcyclohexa-2,4-dienecarboxylate + NAD+ m-Methylbenzoate + NADH + Oxygen + H+, EC 1.14.12.-
   NADH + Oxygen + H+ + m-Methylbenzoate <-> NAD+ + 1,6-Dihydroxy-5-methylcyclohexa-2,4-dienecarboxylate  (cytoplasm)
   Genes: COBRAProtein672 [PROKKA_03467] and COBRAProtein673 [PROKKA_03468] and COBRAProtein674 [PROKKA_03469]

25. Formic acid permease, EC 3.7.1.9
   Formate [cytoplasm] + H+ [cytoplasm] <-> External H+ [extracellular] + External Formate [extracellular]

26. 3-phenylpropanoate,NADH:oxygen oxidoreductase (2,3-hydroxylating), EC 1.14.12.19
   NADH + Oxygen + H+ + Phenylpropanoate <-> NAD+ + cis-3-(Carboxy-ethyl)-3,5-cyclo-hexadiene-1,2-diol  (cytoplasm)
   Genes: COBRAProtein699 [PROKKA_00208]

27. trans-cinnamate,NADH:oxygen oxidoreductase (2,3-hydroxylating), EC 1.14.12.19
   NADH + Oxygen + H+ + trans-Cinnamate <-> NAD+ + cis-3-(3-Carboxyethenyl)-3,5-cyclohexadiene-1,2-diol  (cytoplasm)
   Genes: COBRAProtein699 [PROKKA_00208]

28. 2-fluorobenzoate,NADH:oxygen oxidoreductase (1,2-hydroxylating), EC 1.14.12.10
   NADH + Oxygen + H+ + 2-Fluorobenzoate <-> NAD+ + 6-Fluorocyclohexadiene-cis,cis-1,2-diol-1-carboxylate  (cytoplasm)
   Genes: COBRAProtein672 [PROKKA_03467] and COBRAProtein673 [PROKKA_03468] and COBRAProtein674 [PROKKA_03469]

29. 3-fluorobenzoate,NADH:oxygen oxidoreductase (1,2-hydroxylating), EC 1.14.12.10
   NADH + Oxygen + H+ + 3-Fluorobenzoate <-> NAD+ + 5-Fluorocyclohexadiene-cis,cis-1,2-diol-1-carboxylate  (cytoplasm)
   Genes: COBRAProtein672 [PROKKA_03467] and COBRAProtein673 [PROKKA_03468] and COBRAProtein674 [PROKKA_03469]

30. 5-Fluorocyclohexadiene-cis,cis-1,2-diol-1-carboxylate:NAD+oxidoreductase (decarboxylating), EC 1.3.1.25
   NAD+ + 5-Fluorocyclohexadiene-cis,cis-1,2-diol-1-carboxylate <-> NADH + CO2 + H+ + 4-Fluorocatechol  (cytoplasm)
   Genes: COBRAProtein209 [PROKKA_03466]

31. 4-fluorocyclohexadiene-cis,cis-1,2-diol-1-carboxylate:NAD+oxidoreductase (decarboxylating), EC 1.3.1.25
   NAD+ + 4-Fluorocyclohexadiene-cis,cis-1,2-diol-1-carboxylate <-> NADH + CO2 + H+ + 4-Fluorocatechol  (cytoplasm)
   Genes: COBRAProtein209 [PROKKA_03466]

32. 4-fluorobenzoate,NADH:oxygen oxidoreductase (1,2-hydroxylating), EC 1.14.12.10
   NADH + Oxygen + H+ + 4-Fluorobenzoate <-> NAD+ + 4-Fluorocyclohexadiene-cis,cis-1,2-diol-1-carboxylate  (cytoplasm)
   Genes: COBRAProtein672 [PROKKA_03467] and COBRAProtein673 [PROKKA_03468] and COBRAProtein674 [PROKKA_03469]

Subsystem: Degradation of aromatic compounds